# Metabolic pathways - Deinococcus wulumuqiensis (part 3 of 6)
KEGG pathway dwu01100
Organism: Deinococcus wulumuqiensis (Prokaryotes > Bacteria > Deinococcota > Deinococcus)
Projected from a reference pathway through KEGG orthologs, so not all of it need apply to this organism.

beta-Oxidation (module M00087, partly present):
24. 3-Oxohexanoyl-CoA <=> Butanoyl-CoA + Acetyl-CoA. Acetyl-CoA + Butanoyl-CoA <=> CoA + 3-Oxohexanoyl-CoA (R01177, EC 2.3.1.16, 2.3.1.9). Catalysed by acetyl-CoA C-acetyltransferase: DVJ83_01625, DVJ83_02910, DVJ83_04470; acetyl-CoA acyltransferase: DVJ83_04470, DVJ83_10215.
25. Butanoyl-CoA <=> Crotonoyl-CoA. Butanoyl-CoA + FAD <=> FADH2 + Crotonoyl-CoA (R01175, EC 1.3.8.7). Catalysed by acyl-CoA dehydrogenase: DVJ83_03920, DVJ83_13650.
26. Crotonoyl-CoA <=> (S)-3-Hydroxybutanoyl-CoA. (S)-3-Hydroxybutanoyl-CoA <=> Crotonoyl-CoA + H2O (R03026, EC 4.2.1.150). Catalysed by short-chain-enoyl-CoA hydratase: DVJ83_05370.
27. (S)-3-Hydroxybutanoyl-CoA <=> Acetoacetyl-CoA. (S)-3-Hydroxybutanoyl-CoA + NAD+ <=> Acetoacetyl-CoA + NADH + H+ (R01975, EC 1.1.1.35). Catalysed by 3-hydroxyacyl-CoA dehydrogenase: DVJ83_03605, DVJ83_10200.
28. Acetoacetyl-CoA <=> Acetyl-CoA. 2 Acetyl-CoA <=> CoA + Acetoacetyl-CoA (R00238, EC 2.3.1.16, 2.3.1.9). Catalysed by acetyl-CoA C-acetyltransferase: DVJ83_01625, DVJ83_02910, DVJ83_04470; acetyl-CoA acyltransferase: DVJ83_04470, DVJ83_10215.

Valine/isoleucine biosynthesis, pyruvate => valine / 2-oxobutanoate => isoleucine (module M00019, partly present):
1. Pyruvate <=> (S)-2-Acetolactate. (S)-2-Acetolactate + CO2 <=> 2 Pyruvate (R00226, EC 2.2.1.6). Catalysed by acetolactate synthase I/II/III large subunit: ilvB (DVJ83_03465).
2. (S)-2-Acetolactate <=> 3-Hydroxy-3-methyl-2-oxobutanoic acid (R05071, EC 1.1.1.86). Catalysed by ketol-acid reductoisomerase: DVJ83_03450.
3. 3-Hydroxy-3-methyl-2-oxobutanoic acid => (R)-2,3-Dihydroxy-3-methylbutanoate. (R)-2,3-Dihydroxy-3-methylbutanoate + NADP+ <=> 3-Hydroxy-3-methyl-2-oxobutanoic acid + NADPH + H+ (R04440, EC 1.1.1.86). Catalysed by ketol-acid reductoisomerase: DVJ83_03450.
  Alternative to steps 2-3: (S)-2-Acetolactate => (R)-2,3-Dihydroxy-3-methylbutanoate. (R)-2,3-Dihydroxy-3-methylbutanoate + NADP+ <=> (S)-2-Acetolactate + NADPH + H+ (R04439, EC 1.1.1.86). Catalysed by ketol-acid reductoisomerase: DVJ83_03450.
4. (R)-2,3-Dihydroxy-3-methylbutanoate <=> 3-Methyl-2-oxobutanoic acid. (R)-2,3-Dihydroxy-3-methylbutanoate <=> 3-Methyl-2-oxobutanoic acid + H2O (R04441, EC 4.2.1.9). Catalysed by dihydroxy-acid dehydratase: DVJ83_05465.
5. 3-Methyl-2-oxobutanoic acid <=> L-Valine. L-Valine + 2-Oxoglutarate <=> 3-Methyl-2-oxobutanoic acid + L-Glutamate (R01214, EC 2.6.1.42). Catalysed by branched-chain amino acid aminotransferase: DVJ83_05695.
6. New starting compound: 2-Oxobutanoate <=> (S)-2-Aceto-2-hydroxybutanoate. Pyruvate + 2-Oxobutanoate <=> (S)-2-Aceto-2-hydroxybutanoate + CO2 (R08648, EC 2.2.1.6). Catalysed by acetolactate synthase I/II/III large subunit: ilvB.
7. (S)-2-Aceto-2-hydroxybutanoate <=> (R)-3-Hydroxy-3-methyl-2-oxopentanoate (R05069, EC 1.1.1.86). Catalysed by ketol-acid reductoisomerase: DVJ83_03450.
8. (R)-3-Hydroxy-3-methyl-2-oxopentanoate => (R)-2,3-Dihydroxy-3-methylpentanoate. (R)-2,3-Dihydroxy-3-methylpentanoate + NADP+ <=> (R)-3-Hydroxy-3-methyl-2-oxopentanoate + NADPH + H+ (R05068, EC 1.1.1.86). Catalysed by ketol-acid reductoisomerase: DVJ83_03450.
9. (R)-2,3-Dihydroxy-3-methylpentanoate <=> (S)-3-Methyl-2-oxopentanoic acid. (R)-2,3-Dihydroxy-3-methylpentanoate <=> (S)-3-Methyl-2-oxopentanoic acid + H2O (R05070, EC 4.2.1.9). Catalysed by dihydroxy-acid dehydratase: DVJ83_05465.
10. (S)-3-Methyl-2-oxopentanoic acid <=> L-Isoleucine. L-Isoleucine + 2-Oxoglutarate <=> (S)-3-Methyl-2-oxopentanoic acid + L-Glutamate (R02199, EC 2.6.1.42). Catalysed by branched-chain amino acid aminotransferase: DVJ83_05695.

Pentose phosphate pathway (Pentose phosphate cycle) (module M00004, partly present):
1. beta-D-Glucose 6-phosphate <=> D-Glucono-1,5-lactone 6-phosphate. beta-D-Glucose 6-phosphate + NADP+ <=> D-Glucono-1,5-lactone 6-phosphate + NADPH + H+ (R02736, EC 1.1.1.363, 1.1.1.49). Catalysed by glucose-6-phosphate 1-dehydrogenase: DVJ83_03075. Alternatively: beta-D-Glucose 6-phosphate + NAD+ <=> D-Glucono-1,5-lactone 6-phosphate + NADH + H+ (R10907, EC 1.1.1.363). Catalysed by glucose-6-phosphate 1-dehydrogenase: DVJ83_03075.
2. D-Glucono-1,5-lactone 6-phosphate <=> 6-Phospho-D-gluconate. Reaction R02035. No gene is listed for this step.
3. 6-Phospho-D-gluconate <=> D-Ribulose 5-phosphate. 6-Phospho-D-gluconate + NADP+ <=> D-Ribulose 5-phosphate + CO2 + NADPH + H+ (R01528, EC 1.1.1.44). Catalysed by 6-phosphogluconate dehydrogenase: gnd (DVJ83_03080). Alternatively: 6-Phospho-D-gluconate + NAD+ <=> D-Ribulose 5-phosphate + CO2 + NADH + H+ (R10221, EC 1.1.1.343). Catalysed by 6-phosphogluconate dehydrogenase: gnd.
4. D-Ribulose 5-phosphate <=> D-Xylulose 5-phosphate. Reaction R01529 (rpe), as in step 4 of module M00007.
5. From the product of step 3: D-Ribulose 5-phosphate <=> D-Ribose 5-phosphate. Reaction R01056 (rpiA), as in step 5 of module M00007.
6. D-Ribose 5-phosphate + D-Xylulose 5-phosphate <=> Sedoheptulose 7-phosphate + D-Glyceraldehyde 3-phosphate. Reaction R01641 (tkt), as in step 3 of module M00007.
7. Sedoheptulose 7-phosphate + D-Glyceraldehyde 3-phosphate <=> D-Erythrose 4-phosphate + D-Fructose 6-phosphate. Reaction R08575 (fsa), as in step 2 of module M00007.
8. D-Erythrose 4-phosphate + D-Xylulose 5-phosphate <=> D-Fructose 6-phosphate + D-Glyceraldehyde 3-phosphate. Reaction R01067 (tkt), as in step 1 of module M00007.
9. D-Fructose 6-phosphate <=> alpha-D-Glucose 6-phosphate. Reaction R13199 (DVJ83_02630), as in step 2 of module M00001.
10. alpha-D-Glucose 6-phosphate <=> beta-D-Glucose 6-phosphate (R02739, EC 5.3.1.9). Catalysed by glucose-6-phosphate isomerase: DVJ83_02630.

Heme biosynthesis, plants and bacteria, glutamate => heme (module M00121, partly present):
1. L-Glutamate <=> L-Glutamyl-tRNA(Glu). tRNA(Glu) + L-Glutamate + ATP <=> L-Glutamyl-tRNA(Glu) + Diphosphate + AMP (R05578, EC 6.1.1.17). Catalysed by glutamyl-tRNA synthetase: DVJ83_00200, DVJ83_05955.
2. L-Glutamyl-tRNA(Glu) <=> (S)-4-Amino-5-oxopentanoate. L-Glutamyl-tRNA(Glu) + NADPH + H+ <=> (S)-4-Amino-5-oxopentanoate + tRNA(Glu) + NADP+ (R04109, EC 1.2.1.70). Catalysed by glutamyl-tRNA reductase: DVJ83_10565.
3. (S)-4-Amino-5-oxopentanoate <=> 5-Aminolevulinate. 5-Aminolevulinate <=> (S)-4-Amino-5-oxopentanoate (R02272, EC 5.4.3.8). Catalysed by glutamate-1-semialdehyde 2,1-aminomutase: hemL (DVJ83_08505).
4. 5-Aminolevulinate <=> Porphobilinogen. 2 5-Aminolevulinate <=> Porphobilinogen + 2 H2O (R00036, EC 4.2.1.24). Catalysed by porphobilinogen synthase: DVJ83_00570.
5. Porphobilinogen <=> Hydroxymethylbilane. 4 Porphobilinogen + H2O <=> Hydroxymethylbilane + 4 Ammonia (R00084, EC 2.5.1.61). Catalysed by hydroxymethylbilane synthase: DVJ83_09495.
6. Hydroxymethylbilane <=> Uroporphyrinogen III. Hydroxymethylbilane <=> Uroporphyrinogen III + H2O (R03165, EC 4.2.1.75). Catalysed by uroporphyrinogen-III synthase: DVJ83_07380, DVJ83_18260; uroporphyrinogen III methyltransferase / synthase: cobA (DVJ83_18310).
7. Uroporphyrinogen III <=> Coproporphyrinogen III. Uroporphyrinogen III <=> Coproporphyrinogen III + 4 CO2 (R03197, EC 4.1.1.37). Catalysed by uroporphyrinogen decarboxylase: DVJ83_05460.
8. Coproporphyrinogen III <=> Protoporphyrinogen IX. Reaction R03220 or R06895. No gene is listed for this step.
9. Protoporphyrinogen IX <=> Protoporphyrin. Protoporphyrinogen IX + 3 Oxygen <=> Protoporphyrin + 3 Hydrogen peroxide (R03222, EC 1.3.3.4). Catalysed by protoporphyrinogen/coproporphyrinogen III oxidase: hemG (DVJ83_05475).
10. Protoporphyrin <=> Heme. Protoporphyrin + Fe2+ <=> Heme + 2 H+ (R00310, EC 4.98.1.1). Catalysed by protoporphyrin/coproporphyrin ferrochelatase: DVJ83_05470.

Cobalamin biosynthesis, cobyrinate a,c-diamide => cobalamin (module M00122, partly present):
1. Cob(II)yrinate a,c diamide <=> Adenosyl cobyrinate a,c diamide. 2 ATP + 2 Cob(II)yrinate a,c diamide + [Reduced NADPH---hemoprotein reductase] <=> 2 Triphosphate + 2 Adenosyl cobyrinate a,c diamide + [Oxidized NADPH---hemoprotein reductase] (R12184, EC 2.5.1.17). Catalysed by cob(I)alamin adenosyltransferase: DVJ83_05765; cob(I)alamin adenosyltransferase: cobO (DVJ83_15590).
2. Adenosyl cobyrinate a,c diamide <=> Adenosyl cobyrinate hexaamide. Adenosyl cobyrinate a,c diamide + 4 L-Glutamine + 4 ATP + 4 H2O <=> Adenosyl cobyrinate hexaamide + 4 L-Glutamate + 4 Orthophosphate + 4 ADP (R05225, EC 6.3.5.10). Catalysed by adenosylcobyric acid synthase: DVJ83_15575.
3. Adenosyl cobyrinate hexaamide <=> Adenosyl cobinamide. ATP + Adenosyl cobyrinate hexaamide + (R)-1-Aminopropan-2-ol <=> ADP + Orthophosphate + Adenosyl cobinamide (R07302, EC 6.3.1.10). Catalysed by adenosylcobinamide-phosphate synthase: DVJ83_15585.
4. Adenosyl cobinamide <=> Adenosyl cobinamide phosphate. Adenosyl cobinamide + ATP <=> Adenosyl cobinamide phosphate + ADP (R05221, EC 2.7.1.156). Catalysed by adenosylcobinamide kinase / adenosylcobinamide-phosphate guanylyltransferase: DVJ83_14530. Alternatively: Adenosyl cobinamide + GTP <=> Adenosyl cobinamide phosphate + GDP (R06558, EC 2.7.1.156). Catalysed by adenosylcobinamide kinase / adenosylcobinamide-phosphate guanylyltransferase: DVJ83_14530.
  Alternative to steps 3-4: Adenosyl cobyrinate hexaamide <=> Adenosyl cobinamide phosphate. Adenosyl cobyrinate hexaamide + D-1-Aminopropan-2-ol O-phosphate + ATP <=> Adenosyl cobinamide phosphate + ADP + Orthophosphate (R06529, EC 6.3.1.10). Catalysed by adenosylcobinamide-phosphate synthase: DVJ83_15585.
5. Adenosyl cobinamide phosphate <=> Adenosine-GDP-cobinamide. Adenosyl cobinamide phosphate + GTP <=> Adenosine-GDP-cobinamide + Diphosphate (R05222, EC 2.7.7.62). Catalysed by adenosylcobinamide kinase / adenosylcobinamide-phosphate guanylyltransferase: DVJ83_14530.
6. New starting compound: Dimethylbenzimidazole <=> N1-(5-Phospho-alpha-D-ribosyl)-5,6-dimethylbenzimidazole. Nicotinate D-ribonucleotide + Dimethylbenzimidazole <=> Nicotinate + N1-(5-Phospho-alpha-D-ribosyl)-5,6-dimethylbenzimidazole + H+ (R04148, EC 2.4.2.21). Catalysed by nicotinate-nucleotide--dimethylbenzimidazole phosphoribosyltransferase: cobT (DVJ83_13415).
7. N1-(5-Phospho-alpha-D-ribosyl)-5,6-dimethylbenzimidazole <=> alpha-Ribazole. Reaction R04594. No gene is listed for this step.
8. Adenosine-GDP-cobinamide + alpha-Ribazole <=> Cobamide coenzyme. Cobamide coenzyme + GMP <=> Adenosine-GDP-cobinamide + alpha-Ribazole (R05223, EC 2.7.8.26). Catalysed by adenosylcobinamide-GDP ribazoletransferase: DVJ83_13420.

Reductive citrate cycle (Arnon-Buchanan cycle) (module M00173, partly present):
1. Acetyl-CoA <=> Pyruvate. Reaction R01196 or R10866. No gene is listed for this step.
2. Pyruvate <=> Phosphoenolpyruvate. ATP + Pyruvate + H2O <=> AMP + Phosphoenolpyruvate + Orthophosphate (R00199, EC 2.7.9.2). Catalysed by pyruvate, water dikinase: ppsA (DVJ83_02670).
3. Phosphoenolpyruvate <=> Oxaloacetate. Orthophosphate + Oxaloacetate <=> H2O + Phosphoenolpyruvate + CO2 (R00345, EC 4.1.1.31). Catalysed by phosphoenolpyruvate carboxylase: DVJ83_04835.
4. Oxaloacetate <=> (S)-Malate. Reaction R00342 (DVJ83_12780), as in step 10 of module M00009.
5. (S)-Malate <=> Fumarate. Reaction R01082 (fumC), as in step 9 of module M00009.
6. Fumarate <=> Succinate. Reaction R02164 (sdhA, DVJ83_06480, sdhC, DVJ83_06470), as in step 8 of module M00009.
7. Succinate <=> Succinyl-CoA. Reaction R00405 (DVJ83_04945, DVJ83_04950), as in step 7 of module M00009.
8. Succinyl-CoA <=> 2-Oxoglutarate. Reaction R01197. No gene is listed for this step.
9. 2-Oxoglutarate <=> Isocitrate. Reaction R00267 (DVJ83_03355), as in step 3 of module M00009.
10. Isocitrate <=> cis-Aconitate. Reaction R01900 (acnA), as in step 2 of module M00009.
11. cis-Aconitate <=> Citrate. Reaction R01325 (acnA), as in step 2 of module M00009.
12. Citrate <=> (3S)-Citryl-CoA. Reaction R01322. No gene is listed for this step.
13. (3S)-Citryl-CoA <=> Oxaloacetate + Acetyl-CoA. Reaction R00354. No gene is listed for this step.

Riboflavin biosynthesis, plants and bacteria, GTP => riboflavin/FMN/FAD (module M00125, partly present):
1. GTP <=> 2,5-Diamino-6-(5-phospho-D-ribosylamino)pyrimidin-4(3H)-one. GTP + 4 H2O <=> Formate + 2,5-Diamino-6-(5-phospho-D-ribosylamino)pyrimidin-4(3H)-one + 2 Orthophosphate (R00425, EC 3.5.4.25). Catalysed by 3,4-dihydroxy 2-butanone 4-phosphate synthase / GTP cyclohydrolase II: DVJ83_12160.
2. 2,5-Diamino-6-(5-phospho-D-ribosylamino)pyrimidin-4(3H)-one <=> 5-Amino-6-(5'-phosphoribosylamino)uracil. 2,5-Diamino-6-(5-phospho-D-ribosylamino)pyrimidin-4(3H)-one + H2O <=> 5-Amino-6-(5'-phosphoribosylamino)uracil + Ammonia (R03459, EC 3.5.4.26). Catalysed by diaminohydroxyphosphoribosylaminopyrimidine deaminase / 5-amino-6-(5-phosphoribosylamino)uracil reductase: ribD (DVJ83_12150).
3. 5-Amino-6-(5'-phosphoribosylamino)uracil <=> 5-Amino-6-(5'-phospho-D-ribitylamino)uracil. 5-Amino-6-(5'-phospho-D-ribitylamino)uracil + NADP+ <=> 5-Amino-6-(5'-phosphoribosylamino)uracil + NADPH + H+ (R03458, EC 1.1.1.193). Catalysed by diaminohydroxyphosphoribosylaminopyrimidine deaminase / 5-amino-6-(5-phosphoribosylamino)uracil reductase: ribD.
4. 5-Amino-6-(5'-phospho-D-ribitylamino)uracil <=> 5-Amino-6-(1-D-ribitylamino)uracil. Reaction R07280. No gene is listed for this step.
5. New starting compound: D-Ribulose 5-phosphate <=> L-3,4-Dihydroxybutan-2-one 4-phosphate. D-Ribulose 5-phosphate <=> L-3,4-Dihydroxybutan-2-one 4-phosphate + Formate (R07281, EC 4.1.99.12). Catalysed by 3,4-dihydroxy 2-butanone 4-phosphate synthase / GTP cyclohydrolase II: DVJ83_12160.
6. 5-Amino-6-(1-D-ribitylamino)uracil + L-3,4-Dihydroxybutan-2-one 4-phosphate <=> 6,7-Dimethyl-8-(D-ribityl)lumazine. 5-Amino-6-(1-D-ribitylamino)uracil + L-3,4-Dihydroxybutan-2-one 4-phosphate <=> 6,7-Dimethyl-8-(D-ribityl)lumazine + 2 H2O + Orthophosphate (R04457, EC 2.5.1.78). Catalysed by 6,7-dimethyl-8-ribityllumazine synthase: DVJ83_12165.
7. 6,7-Dimethyl-8-(D-ribityl)lumazine <=> Riboflavin. 2 6,7-Dimethyl-8-(D-ribityl)lumazine <=> Riboflavin + 5-Amino-6-(1-D-ribitylamino)uracil (R00066, EC 2.5.1.9). Catalysed by riboflavin synthase: DVJ83_12155.
8. Riboflavin <=> FMN. ATP + Riboflavin <=> ADP + FMN (R00549, EC 2.7.1.26). Catalysed by riboflavin kinase / FMN adenylyltransferase: ribF (DVJ83_06195).
9. FMN <=> FAD. ATP + FMN <=> Diphosphate + FAD (R00161, EC 2.7.7.2). Catalysed by riboflavin kinase / FMN adenylyltransferase: ribF.

Pimeloyl-ACP biosynthesis, BioC-BioH pathway, malonyl-ACP => pimeloyl-ACP (module M00572, partly present):
1. Malonyl-[acyl-carrier protein] <=> Malonyl-[acp] methyl ester. Reaction R09543. No gene is listed for this step.
2. Malonyl-[acp] methyl ester <=> 3-Ketoglutaryl-[acp] methyl ester. Malonyl-[acp] methyl ester + Malonyl-[acyl-carrier protein] <=> 3-Ketoglutaryl-[acp] methyl ester + CO2 + Acyl-carrier protein (R10115, EC 2.3.1.179). Catalysed by 3-oxoacyl-[acyl-carrier-protein] synthase II: fabF.
3. 3-Ketoglutaryl-[acp] methyl ester <=> 3-Hydroxyglutaryl-[acp] methyl ester. 3-Ketoglutaryl-[acp] methyl ester + NADPH + H+ <=> 3-Hydroxyglutaryl-[acp] methyl ester + NADP+ (R10116, EC 1.1.1.100). Catalysed by 3-oxoacyl-[acyl-carrier protein] reductase: fabG, DVJ83_07180, DVJ83_16450.
4. 3-Hydroxyglutaryl-[acp] methyl ester <=> Enoylglutaryl-[acp] methyl ester. 3-Hydroxyglutaryl-[acp] methyl ester <=> Enoylglutaryl-[acp] methyl ester + H2O (R10117, EC 4.2.1.59). Catalysed by 3-hydroxyacyl-[acyl-carrier-protein] dehydratase: fabZ.
5. Enoylglutaryl-[acp] methyl ester <=> Glutaryl-[acp] methyl ester. Enoylglutaryl-[acp] methyl ester + NADPH + H+ <=> Glutaryl-[acp] methyl ester + NADP+ (R10118, EC 1.3.1.10). Catalysed by enoyl-[acyl-carrier protein] reductase I: DVJ83_01585.
6. Glutaryl-[acp] methyl ester <=> 3-Ketopimeloyl-[acp] methyl ester. Glutaryl-[acp] methyl ester + Malonyl-[acyl-carrier protein] <=> 3-Ketopimeloyl-[acp] methyl ester + CO2 + Acyl-carrier protein (R10119, EC 2.3.1.179). Catalysed by 3-oxoacyl-[acyl-carrier-protein] synthase II: fabF.
7. 3-Ketopimeloyl-[acp] methyl ester <=> 3-Hydroxypimeloyl-[acp] methyl ester. 3-Ketopimeloyl-[acp] methyl ester + NADPH + H+ <=> 3-Hydroxypimeloyl-[acp] methyl ester + NADP+ (R10120, EC 1.1.1.100). Catalysed by 3-oxoacyl-[acyl-carrier protein] reductase: fabG, DVJ83_07180, DVJ83_16450.
8. 3-Hydroxypimeloyl-[acp] methyl ester <=> Enoylpimeloyl-[acp] methyl ester. 3-Hydroxypimeloyl-[acp] methyl ester <=> Enoylpimeloyl-[acp] methyl ester + H2O (R10121, EC 4.2.1.59). Catalysed by 3-hydroxyacyl-[acyl-carrier-protein] dehydratase: fabZ.
9. Enoylpimeloyl-[acp] methyl ester <=> Pimeloyl-[acyl-carrier protein] methyl ester. Enoylpimeloyl-[acp] methyl ester + NADPH + H+ <=> Pimeloyl-[acyl-carrier protein] methyl ester + NADP+ (R10122, EC 1.3.1.10). Catalysed by enoyl-[acyl-carrier protein] reductase I: DVJ83_01585.
10. Pimeloyl-[acyl-carrier protein] methyl ester <=> Pimeloyl-[acyl-carrier protein]. Reaction R09725. No gene is listed for this step.

Phenylacetate degradation, phenylaxetate => acetyl-CoA/succinyl-CoA (module M00878, partly present):
1. Phenylacetic acid <=> Phenylacetyl-CoA. ATP + Phenylacetic acid + CoA <=> AMP + Diphosphate + Phenylacetyl-CoA (R02539, EC 6.2.1.30). Catalysed by phenylacetate-CoA ligase: paaF (DVJ83_14730).
2. Phenylacetyl-CoA <=> 2-(1,2-Epoxy-1,2-dihydrophenyl)acetyl-CoA. Phenylacetyl-CoA + Oxygen + NADPH + H+ <=> 2-(1,2-Epoxy-1,2-dihydrophenyl)acetyl-CoA + H2O + NADP+ (R09838, EC 1.14.13.149). Catalysed by ring-1,2-phenylacetyl-CoA epoxidase subunit PaaA: paaG (DVJ83_09710); ring-1,2-phenylacetyl-CoA epoxidase subunit PaaB: DVJ83_09705; ring-1,2-phenylacetyl-CoA epoxidase subunit PaaC: paaI (DVJ83_09700); ring-1,2-phenylacetyl-CoA epoxidase subunit PaaD: paaJ (DVJ83_09695).
3. 2-(1,2-Epoxy-1,2-dihydrophenyl)acetyl-CoA <=> 2-Oxepin-2(3H)-ylideneacetyl-CoA (R09837, EC 5.3.3.18). Catalysed by 2-(1,2-epoxy-1,2-dihydrophenyl)acetyl-CoA isomerase: DVJ83_10375.
4. 2-Oxepin-2(3H)-ylideneacetyl-CoA <=> 3-Oxo-5,6-dehydrosuberyl-CoA semialdehyde. 2-Oxepin-2(3H)-ylideneacetyl-CoA + H2O <=> 3-Oxo-5,6-dehydrosuberyl-CoA semialdehyde (R09836, EC 3.3.2.12). Catalysed by oxepin-CoA hydrolase / 3-oxo-5,6-dehydrosuberyl-CoA semialdehyde dehydrogenase: DVJ83_09680.
5. 3-Oxo-5,6-dehydrosuberyl-CoA semialdehyde <=> 3-Oxo-5,6-dehydrosuberyl-CoA. 3-Oxo-5,6-dehydrosuberyl-CoA semialdehyde + NADP+ + H2O <=> 3-Oxo-5,6-dehydrosuberyl-CoA + NADPH + H+ (R09820, EC 1.2.1.91). Catalysed by oxepin-CoA hydrolase / 3-oxo-5,6-dehydrosuberyl-CoA semialdehyde dehydrogenase: DVJ83_09680.
6. 3-Oxo-5,6-dehydrosuberyl-CoA <=> 5-Carboxy-2-pentenoyl-CoA. 3-Oxo-5,6-dehydrosuberyl-CoA + CoA <=> 5-Carboxy-2-pentenoyl-CoA + Acetyl-CoA (R09839, EC 2.3.1.223). Catalysed by 2-(1,2-epoxy-1,2-dihydrophenyl)acetyl-CoA isomerase: DVJ83_10375.
7. 5-Carboxy-2-pentenoyl-CoA <=> (3S)-3-Hydroxyadipyl-CoA. Reaction R06942. No gene is listed for this step.
8. (3S)-3-Hydroxyadipyl-CoA <=> 3-Oxoadipyl-CoA. (3S)-3-Hydroxyadipyl-CoA + NAD+ <=> 3-Oxoadipyl-CoA + NADH + H+ (R06941, EC 1.1.1.157). Catalysed by 3-hydroxybutyryl-CoA dehydrogenase: DVJ83_02900.
9. 3-Oxoadipyl-CoA <=> Succinyl-CoA. Succinyl-CoA + Acetyl-CoA <=> CoA + 3-Oxoadipyl-CoA (R00829, EC 2.3.1.16). Catalysed by acetyl-CoA acyltransferase: DVJ83_04470, DVJ83_10215.

Heme biosynthesis, bacteria, glutamyl-tRNA => coproporphyrin III => heme (module M00926, partly present):
1. L-Glutamyl-tRNA(Glu) <=> (S)-4-Amino-5-oxopentanoate. Reaction R04109 (DVJ83_10565), as in step 2 of module M00121.
2. (S)-4-Amino-5-oxopentanoate <=> 5-Aminolevulinate. Reaction R02272 (hemL), as in step 3 of module M00121.
3. 5-Aminolevulinate <=> Porphobilinogen. Reaction R00036 (DVJ83_00570), as in step 4 of module M00121.
4. Porphobilinogen <=> Hydroxymethylbilane. Reaction R00084 (DVJ83_09495), as in step 5 of module M00121.
5. Hydroxymethylbilane <=> Uroporphyrinogen III. Reaction R03165 (DVJ83_07380, DVJ83_18260, cobA), as in step 6 of module M00121.
6. Uroporphyrinogen III <=> Coproporphyrinogen III. Reaction R03197 (DVJ83_05460), as in step 7 of module M00121.
7. Coproporphyrinogen III <=> Coproporphyrin III. Coproporphyrinogen III + 3 Oxygen <=> Coproporphyrin III + 3 Hydrogen peroxide (R04178, EC 1.3.3.15). Catalysed by protoporphyrinogen/coproporphyrinogen III oxidase: hemG.
8. Coproporphyrin III <=> Fe-coproporphyrin III. Fe-coproporphyrin III + 2 H+ <=> Coproporphyrin III + Fe2+ (R11329, EC 4.99.1.9). Catalysed by protoporphyrin/coproporphyrin ferrochelatase: DVJ83_05470.
9. Fe-coproporphyrin III <=> Heme. Reaction R11522. No gene is listed for this step.

Leucine degradation, leucine => acetoacetate + acetyl-CoA (module M00036, partly present):
1. L-Leucine <=> 4-Methyl-2-oxopentanoate. L-Leucine + 2-Oxoglutarate <=> 4-Methyl-2-oxopentanoate + L-Glutamate (R01090, EC 2.6.1.42). Catalysed by branched-chain amino acid aminotransferase: DVJ83_05695.
2. 4-Methyl-2-oxopentanoate + Enzyme N6-(lipoyl)lysine => [Dihydrolipoyllysine-residue (2-methylpropanoyl)transferase] S-(3-methylbutanoyl)dihydrolipoyllysine. 4-Methyl-2-oxopentanoate + Thiamin diphosphate <=> 3-Methyl-1-hydroxybutyl-ThPP + CO2 (R07601, EC 1.2.4.4). Catalysed by 2-oxoisovalerate dehydrogenase E1 component subunit alpha: DVJ83_11235; 2-oxoisovalerate dehydrogenase E1 component subunit beta: DVJ83_11240. Then: 3-Methyl-1-hydroxybutyl-ThPP + Enzyme N6-(lipoyl)lysine <=> [Dihydrolipoyllysine-residue (2-methylpropanoyl)transferase] S-(3-methylbutanoyl)dihydrolipoyllysine + Thiamin diphosphate (R07602, EC 1.2.4.4). Catalysed by 2-oxoisovalerate dehydrogenase E1 component subunit alpha: DVJ83_11235; 2-oxoisovalerate dehydrogenase E1 component subunit beta: DVJ83_11240.
3. [Dihydrolipoyllysine-residue (2-methylpropanoyl)transferase] S-(3-methylbutanoyl)dihydrolipoyllysine <=> 3-Methylbutanoyl-CoA + Enzyme N6-(dihydrolipoyl)lysine. 3-Methylbutanoyl-CoA + Enzyme N6-(dihydrolipoyl)lysine <=> CoA + [Dihydrolipoyllysine-residue (2-methylpropanoyl)transferase] S-(3-methylbutanoyl)dihydrolipoyllysine (R04097, EC 2.3.1.168). Catalysed by 2-oxoisovalerate dehydrogenase E2 component (dihydrolipoyl transacylase): DVJ83_11250.
4. Enzyme N6-(dihydrolipoyl)lysine <=> Enzyme N6-(lipoyl)lysine. Reaction R07618 (lpdA), as in step 6 of module M00009.
5. From the product of step 3: 3-Methylbutanoyl-CoA <=> 3-Methylcrotonyl-CoA. 3-Methylbutanoyl-CoA + FAD <=> 3-Methylcrotonyl-CoA + FADH2 (R04095, EC 1.3.8.7). Catalysed by acyl-CoA dehydrogenase: DVJ83_03920, DVJ83_13650.
6. 3-Methylcrotonyl-CoA <=> 3-Methylglutaconyl-CoA. ATP + 3-Methylcrotonyl-CoA + HCO3- <=> ADP + Orthophosphate + 3-Methylglutaconyl-CoA (R04138, EC 6.4.1.4). Catalysed by 3-methylcrotonyl-CoA carboxylase beta subunit: DVJ83_03345.
7. 3-Methylglutaconyl-CoA <=> (S)-3-Hydroxy-3-methylglutaryl-CoA. Reaction R02085. No gene is listed for this step.
8. (S)-3-Hydroxy-3-methylglutaryl-CoA <=> Acetoacetate. Reaction R01360. No gene is listed for this step.

Methionine biosynthesis, aspartate => homoserine => methionine (module M00017, partly present):
1. L-Aspartate <=> 4-Phospho-L-aspartate. Reaction R00480 (DVJ83_04150), as in step 1 of module M00018.
2. 4-Phospho-L-aspartate <=> L-Aspartate 4-semialdehyde. Reaction R02291 (DVJ83_01375), as in step 2 of module M00018.
3. L-Aspartate 4-semialdehyde <=> L-Homoserine. Reaction R01773 (DVJ83_04850), as in step 3 of module M00018. Alternatively: Reaction R01775 (DVJ83_04850), as in step 3 of module M00018.
4. L-Homoserine <=> O-Succinyl-L-homoserine. Succinyl-CoA + L-Homoserine <=> CoA + O-Succinyl-L-homoserine (R01777, EC 2.3.1.46). Catalysed by homoserine O-acetyltransferase/O-succinyltransferase: DVJ83_06930.
5. O-Succinyl-L-homoserine <=> L-Cystathionine. Reaction R03260. No gene is listed for this step.
6. From the product of step 3: L-Homoserine <=> O-Phospho-L-homoserine. Reaction R01771 (DVJ83_09730), as in step 4 of module M00018.
7. O-Phospho-L-homoserine <=> L-Cystathionine. Reaction R13363. No gene is listed for this step.
8. L-Cystathionine <=> L-Homocysteine. L-Cystathionine + H2O <=> L-Homocysteine + Ammonia + Pyruvate (R01286, EC 4.4.1.13). Catalysed by cysteine-S-conjugate beta-lyase: DVJ83_04605.
9. L-Homocysteine <=> L-Methionine. Reaction R00946 or R04405. No gene is listed for this step.

De novo pyrimidine biosynthesis, glutamine (+ PRPP) => UMP (module M00051, partly present):
1. L-Glutamine <=> Carbamoyl phosphate. 2 ATP + L-Glutamine + HCO3- + H2O <=> 2 ADP + Orthophosphate + L-Glutamate + Carbamoyl phosphate (R00575, EC 6.3.5.5). Catalysed by carbamoyl-phosphate synthase large subunit: DVJ83_07940; carbamoyl-phosphate synthase small subunit: carA (DVJ83_07880).
2. Carbamoyl phosphate <=> N-Carbamoyl-L-aspartate. Carbamoyl phosphate + L-Aspartate <=> Orthophosphate + N-Carbamoyl-L-aspartate (R01397, EC 2.1.3.2). Catalysed by aspartate carbamoyltransferase catalytic subunit: DVJ83_05560.
3. N-Carbamoyl-L-aspartate <=> (S)-Dihydroorotate. (S)-Dihydroorotate + H2O <=> N-Carbamoyl-L-aspartate (R01993, EC 3.5.2.3). Catalysed by dihydroorotase: DVJ83_05570.
4. (S)-Dihydroorotate <=> Orotate. (S)-Dihydroorotate + Quinone <=> Orotate + Hydroquinone (R01868, EC 1.3.5.2). Catalysed by dihydroorotate dehydrogenase: DVJ83_00290.
5. Orotate + 5-Phospho-alpha-D-ribose 1-diphosphate <=> Orotidine 5'-phosphate. Orotidine 5'-phosphate + Diphosphate <=> Orotate + 5-Phospho-alpha-D-ribose 1-diphosphate (R01870, EC 2.4.2.10). Catalysed by orotate phosphoribosyltransferase: pyrE (DVJ83_00025).
6. Orotidine 5'-phosphate <=> UMP. Orotidine 5'-phosphate <=> UMP + CO2 (R00965, EC 4.1.1.23). Catalysed by orotidine-5'-phosphate decarboxylase: pyrF (DVJ83_00320).

Photorespiration (module M00532, partly present):
1. D-Ribulose 1,5-bisphosphate <=> 2-Phosphoglycolate + 3-Phospho-D-glycerate. Reaction R03140. No gene is listed for this step.
2. 2-Phosphoglycolate <=> Glycolate. Reaction R01334. No gene is listed for this step.
3. Glycolate + Oxygen <=> Glyoxylate + Hydrogen peroxide (R00475, EC 1.1.3.15). Catalysed by glycolate dehydrogenase FAD-linked subunit: DVJ83_02655; glycolate dehydrogenase iron-sulfur subunit: DVJ83_02660.
4. Hydrogen peroxide => Oxygen. 2 Hydrogen peroxide <=> Oxygen + 2 H2O (R00009, EC 1.11.1.6). Catalysed by catalase: DVJ83_01425, DVJ83_14715.
5. From the product of step 3: Glyoxylate + L-Glutamate <=> 2-Oxoglutarate + Glycine. Glycine + 2-Oxoglutarate <=> Glyoxylate + L-Glutamate (R00372, EC 2.6.1.44, 2.6.1.-). Catalysed by alanine-glyoxylate transaminase / serine-glyoxylate transaminase / serine-pyruvate transaminase: DVJ83_04095; 2-aminoadipate transaminase: DVJ83_03110.
  Alternative to step 5: Glyoxylate <=> Glycine. L-Alanine + Glyoxylate <=> Pyruvate + Glycine (R00369, EC 2.6.1.44, 2.6.1.-). Catalysed by alanine-glyoxylate transaminase / serine-glyoxylate transaminase / serine-pyruvate transaminase: DVJ83_04095; 2-aminoadipate transaminase: DVJ83_03110.
6. Glycine <=> L-Serine. 5,10-Methylenetetrahydrofolate + Glycine + H2O <=> Tetrahydrofolate + L-Serine (R00945, EC 2.1.2.1). Catalysed by glycine hydroxymethyltransferase: DVJ83_11295.
7. L-Serine + Glyoxylate <=> Hydroxypyruvate + Glycine (R00588, EC 2.6.1.45). Catalysed by alanine-glyoxylate transaminase / serine-glyoxylate transaminase / serine-pyruvate transaminase: DVJ83_04095.
8. Hydroxypyruvate <=> D-Glycerate. Reaction R01388 or R01392. No gene is listed for this step.
9. D-Glycerate <=> 3-Phospho-D-glycerate. Reaction R01514. No gene is listed for this step.
10. From the product of step 7: Glycine <=> Ammonia. Reaction R01221 (gcvP, lpdA, gcvT, gcvH), as in step 4 of module M00621.

Methylcitrate cycle (module M00982, partly present):
1. Oxaloacetate + Propanoyl-CoA <=> 2-Methylcitrate. 2-Methylcitrate + CoA <=> Propanoyl-CoA + Oxaloacetate + H2O (R00931, EC 2.3.3.5). Catalysed by 2-methylcitrate synthase: DVJ83_07525.
2. 2-Methylcitrate <=> 2-Methyl-trans-aconitate. Reaction R11263. No gene is listed for this step.
3. 2-Methyl-trans-aconitate <=> (Z)-But-2-ene-1,2,3-tricarboxylate. Reaction R11264. No gene is listed for this step.
4. (Z)-But-2-ene-1,2,3-tricarboxylate <=> (2S,3R)-3-Hydroxybutane-1,2,3-tricarboxylate. (2S,3R)-3-Hydroxybutane-1,2,3-tricarboxylate <=> (Z)-But-2-ene-1,2,3-tricarboxylate + H2O (R04425, EC 4.2.1.99). Catalysed by aconitate hydratase A / 2-methylisocitrate dehydratase: acnA.
5. (2S,3R)-3-Hydroxybutane-1,2,3-tricarboxylate <=> Succinate. (2S,3R)-3-Hydroxybutane-1,2,3-tricarboxylate <=> Pyruvate + Succinate (R00409, EC 4.1.3.30). Catalysed by isocitrate/methylisocitrate lyase: DVJ83_07135.
6. Succinate <=> Fumarate. Reaction R02164 (sdhA, DVJ83_06480, sdhC, DVJ83_06470), as in step 8 of module M00009.
7. Fumarate <=> (S)-Malate. Reaction R01082 (fumC), as in step 9 of module M00009.
8. (S)-Malate <=> Oxaloacetate. Reaction R00342 (DVJ83_12780), as in step 10 of module M00009.

Pyrimidine deoxyribonucleotide biosynthesis, UDP => dTTP (module M00938, partly present):
1. UDP <=> dUDP. Reaction R02018 (DVJ83_09625, nrdE, DVJ83_14400), as in step 7 of module M00053.
2. dUDP <=> dUTP. Reaction R02331 (DVJ83_10320), as in step 8 of module M00053.
3. dUTP <=> dUMP. Reaction R02100. No gene is listed for this step.
4. dUMP <=> dTMP. dUMP + 5,10-Methylenetetrahydrofolate <=> Dihydrofolate + dTMP (R02101, EC 2.1.1.45). Catalysed by thymidylate synthase: DVJ83_11060.
5. dTMP <=> dTDP. ATP + dTMP <=> ADP + dTDP (R02094, EC 2.7.4.9). Catalysed by dTMP kinase: DVJ83_11690.
6. dTDP <=> dTTP. ATP + dTDP <=> ADP + dTTP (R02093, EC 2.7.4.6). Catalysed by nucleoside-diphosphate kinase: DVJ83_10320.

Ornithine biosynthesis, glutamate => ornithine (module M00028, partly present):
1. L-Glutamate <=> N-Acetyl-L-glutamate. Acetyl-CoA + L-Glutamate <=> CoA + N-Acetyl-L-glutamate (R00259, EC 2.3.1.1). Catalysed by amino-acid N-acetyltransferase: DVJ83_07885; glutamate N-acetyltransferase / amino-acid N-acetyltransferase: DVJ83_06080.
2. N-Acetyl-L-glutamate <=> N-Acetyl-L-glutamate 5-phosphate. ATP + N-Acetyl-L-glutamate <=> ADP + N-Acetyl-L-glutamate 5-phosphate (R02649, EC 2.7.2.8). Catalysed by acetylglutamate kinase: argB (DVJ83_10045).
3. N-Acetyl-L-glutamate 5-phosphate <=> N-Acetyl-L-glutamate 5-semialdehyde. N-Acetyl-L-glutamate 5-semialdehyde + Orthophosphate + NADP+ <=> N-Acetyl-L-glutamate 5-phosphate + NADPH + H+ (R03443, EC 1.2.1.38). Catalysed by N-acetyl-gamma-glutamyl-phosphate reductase: argC (DVJ83_11530).
4. N-Acetyl-L-glutamate 5-semialdehyde <=> N-Acetylornithine. Reaction R02283. No gene is listed for this step.
5. N-Acetylornithine <=> L-Ornithine. N-Acetylornithine + L-Glutamate <=> L-Ornithine + N-Acetyl-L-glutamate (R02282, EC 2.3.1.35). Catalysed by glutamate N-acetyltransferase / amino-acid N-acetyltransferase: DVJ83_06080.

Pantothenate biosynthesis, valine/L-aspartate => pantothenate (module M00119, partly present):
1. L-Valine <=> 3-Methyl-2-oxobutanoic acid. Reaction R01214 (DVJ83_05695), as in step 5 of module M00019.
2. 3-Methyl-2-oxobutanoic acid <=> 2-Dehydropantoate. 5,10-Methylenetetrahydrofolate + 3-Methyl-2-oxobutanoic acid + H2O <=> Tetrahydrofolate + 2-Dehydropantoate (R01226, EC 2.1.2.11). Catalysed by 3-methyl-2-oxobutanoate hydroxymethyltransferase: panB (DVJ83_10955).
3. 2-Dehydropantoate <=> (R)-Pantoate. Reaction R02472. No gene is listed for this step.
4. New starting compound: L-Aspartate <=> beta-Alanine. L-Aspartate <=> beta-Alanine + CO2 (R00489, EC 4.1.1.11). Catalysed by aspartate 1-decarboxylase: DVJ83_07715.
5. (R)-Pantoate + beta-Alanine <=> Pantothenate. ATP + (R)-Pantoate + beta-Alanine <=> AMP + Diphosphate + Pantothenate (R02473, EC 6.3.2.1). Catalysed by pantoate--beta-alanine ligase: DVJ83_05350.

Ornithine biosynthesis, mediated by LysW, glutamate => ornithine (module M00763, partly present):
1. L-Glutamate <=> LysW-L-glutamate. Reaction R10929. No gene is listed for this step.
2. LysW-L-glutamate <=> LysW-L-glutamyl 5-phosphate. LysW-L-glutamate + ATP <=> LysW-L-glutamyl 5-phosphate + ADP (R10930, EC 2.7.2.19). Catalysed by [amino group carrier protein]-L-2-aminoadipate/L-glutamate 6-kinase: DVJ83_04430.
3. LysW-L-glutamyl 5-phosphate <=> LysW-L-glutamate 5-semialdehyde. LysW-L-glutamyl 5-phosphate + NADPH + H+ <=> LysW-L-glutamate 5-semialdehyde + NADP+ + Orthophosphate (R10931, EC 1.2.1.106). Catalysed by [amino group carrier protein]-6-phospho-L-2-aminoadipate/5-phospho-L-glutamate reductase: DVJ83_06415.
4. LysW-L-glutamate 5-semialdehyde <=> LysW-L-ornithine. LysW-L-glutamate 5-semialdehyde + L-Glutamate <=> LysW-L-ornithine + 2-Oxoglutarate (R10932, EC 2.6.1.-). Catalysed by [amino-group carrier protein]-gamma-(L-lysyl/L-ornithyl)-L-glutamate aminotransferase: DVJ83_07340.
5. LysW-L-ornithine <=> L-Ornithine. LysW-L-ornithine + H2O <=> L-Ornithine + alpha-Aminoadipate carrier protein LysW (R10933, EC 3.5.1.132). Catalysed by [amino group carrier protein]-lysine/ornithine hydrolase: DVJ83_04390.

Homoprotocatechuate degradation, homoprotocatechuate => 2-oxohept-3-enedioate (module M00533, partly present):
1. 3,4-Dihydroxyphenylacetate <=> 2-Hydroxy-5-carboxymethylmuconate semialdehyde. Reaction R03303. No gene is listed for this step.
2. 2-Hydroxy-5-carboxymethylmuconate semialdehyde <=> 5-Carboxymethyl-2-hydroxymuconate. 2-Hydroxy-5-carboxymethylmuconate semialdehyde + NAD+ + H2O <=> 5-Carboxymethyl-2-hydroxymuconate + NADH + H+ (R04418, EC 1.2.1.60). Catalysed by 5-carboxymethyl-2-hydroxymuconic-semialdehyde dehydrogenase: hpaE (DVJ83_13525).
3. 5-Carboxymethyl-2-hydroxymuconate <=> 5-Carboxy-2-oxohept-3-enedioate (R04379, EC 5.3.3.10). Catalysed by 5-carboxymethyl-2-hydroxymuconate isomerase: DVJ83_13485.
4. 5-Carboxy-2-oxohept-3-enedioate <=> 2-Hydroxyhepta-2,4-dienedioate. 5-Carboxy-2-oxohept-3-enedioate <=> 2-Hydroxyhepta-2,4-dienedioate + CO2 (R04380, EC 4.1.1.68). Catalysed by 5-oxopent-3-ene-1,2,5-tricarboxylate decarboxylase / 2-hydroxyhepta-2,4-diene-1,7-dioate isomerase: DVJ83_13490.
5. 2-Hydroxyhepta-2,4-dienedioate <=> 2-Oxohept-3-enedioate. 2-Oxohept-3-enedioate <=> 2-Hydroxyhepta-2,4-dienedioate (R04134, EC 5.3.3.-). Catalysed by 5-oxopent-3-ene-1,2,5-tricarboxylate decarboxylase / 2-hydroxyhepta-2,4-diene-1,7-dioate isomerase: DVJ83_13490.
